Murein Recycling in an organism or community that the file does not name
Subsystem of iEC1364_W_p_coumarate (ivanmm25/FLYCOP_tools), a genome-scale metabolic model of an organism or community that the file does not name. It holds 38 reactions and 29 genes.
The model file names no subsystems; reactions are grouped by the subsystem or pathway that their identifiers have in BiGG, VMH, KEGG or MetaCyc, so a group may be only a fragment of its pathway.

reaction | equation | compartment | EC | gene rule | PMID
D-alanine-D-alanine dipeptidase | H2O + D-Alanyl-D-alanine => 2 D-Alanine | cytosol | 3.4.13.22 | ECW_m1616 | -
Murein D,D-endopeptidase (murein3px4p) (periplasm) | Two disacharide linked murein units, tripeptide crosslinked tetrapeptide (A2pm->D-ala) (middle of chain) + H2O => Two linked disacharide tetrapeptide and tripeptide murein units (uncrosslinked, middle of chain) | periplasm | - | ECW_m3454 or ECW_m2517 or ECW_m2336 | -
Murein lytic transglycosylase (murein4p3p) (periplasm) | Two linked disacharide tetrapeptide and tripeptide murein units (uncrosslinked, middle of chain) => N-Acetyl-D-glucosamine(anhydrous)N-Acetylmuramyl-tripeptide + N-Acetyl-D-glucosamine(anhydrous)N-Acetylmuramyl-tetrapeptide | periplasm | - | ECW_m1279 or ECW_m2786 or ECW_m3221 or ECW_m4754 or ECW_m3024 or ECW_m2900 | -
N-Acetyl-D-glucosamine(anhydrous)N-Acetylmuramyl-tripeptide amidase (periplasm) | H2O + N-Acetyl-D-glucosamine(anhydrous)N-Acetylmuramyl-tripeptide => L-alanine-D-glutamate-meso-2,6-diaminoheptanedioate + N-Acetyl-D-glucosamine(anhydrous)N-Acetylmuramic acid | periplasm | - | ECW_m2663 or ECW_m3059 or ECW_m4531 | -
Tripeptide (LalaDgluMdap) transport via ABC system (periplasm) | H2O [cytosol] + ATP [cytosol] + L-alanine-D-glutamate-meso-2,6-diaminoheptanedioate [periplasm] => ADP [cytosol] + Phosphate [cytosol] + H+ [cytosol] + L-alanine-D-glutamate-meso-2,6-diaminoheptanedioate [cytosol] | several | - | ECW_m1427 and ECW_m1336 and ECW_m1337 and ECW_m1338 and ECW_m1339 | -
L-alanyl-gamma-D-glutamyl-meso-diaminopimelate hydrolase | H2O + L-alanine-D-glutamate-meso-2,6-diaminoheptanedioate => L-alanine-D-glutamate + Meso-2,6-Diaminoheptanedioate | cytosol | - | ECW_m1422 | -
L-alanyl-gamma-glutamate epimerase | L-alanine-D-glutamate <=> L-alanine-L-glutamate | cytosol | 5.1.1.20 | ECW_m1421 | -
L-alanyl-gamma-L-glutamate peptidase | H2O + L-alanine-L-glutamate => L-Glutamate + L-Alanine | cytosol | 3.4.13.18 | ECW_m0351 | -
UDP-N-acetylmuramate:L-alanyl-gamma-D-glutamyl-meso-diaminopimelate ligase | ATP + L-alanine-D-glutamate-meso-2,6-diaminoheptanedioate + UDP-N-acetylmuramate => ADP + Phosphate + H+ + UDP-N-acetylmuramoyl-L-alanyl-D-gamma-glutamyl-meso-2,6-diaminopimelate | cytosol | - | ECW_m4594 | -
GlcNAc-anhMurNAc transport in via proton symport (periplasm) | H+ [periplasm] + N-Acetyl-D-glucosamine(anhydrous)N-Acetylmuramic acid [periplasm] => H+ [cytosol] + N-Acetyl-D-glucosamine(anhydrous)N-Acetylmuramic acid [cytosol] | several | - | ECW_m0505 | -
N-Acetyl-D-glucosamine(anhydrous)N-Acetylmuramyl beta -1,4-N-acetylglucosaminidase | H2O + N-Acetyl-D-glucosamine(anhydrous)N-Acetylmuramic acid => N-Acetyl-D-glucosamine + 1,6-anhydrous-N-Acetylmuramate | cytosol | - | ECW_m1215 | -
N-acetylglucosamine kinase | ATP + N-Acetyl-D-glucosamine => ADP + H+ + N-Acetyl-D-glucosamine 6-phosphate | cytosol | 2.7.1.59 | ECW_m1227 | -
1,6-anhydrous-N-Acetylmuramate kinase | H2O + ATP + 1,6-anhydrous-N-Acetylmuramate => ADP + H+ + N-acetylmuramate 6-phosphate | cytosol | - | ECW_m1808 | -
GlcNAc-anhMurNAc tripeptide transport in via proton symport (periplasm) | H+ [periplasm] + N-Acetyl-D-glucosamine(anhydrous)N-Acetylmuramyl-tripeptide [periplasm] => H+ [cytosol] + N-Acetyl-D-glucosamine(anhydrous)N-Acetylmuramyl-tripeptide [cytosol] | several | - | ECW_m0505 | -
N-Acetyl-D-glucosamine(anhydrous)N-Acetylmuramyl-tripeptide amidase | H2O + N-Acetyl-D-glucosamine(anhydrous)N-Acetylmuramyl-tripeptide => L-alanine-D-glutamate-meso-2,6-diaminoheptanedioate + N-Acetyl-D-glucosamine(anhydrous)N-Acetylmuramic acid | cytosol | - | ECW_m0107 | -
N-Acetyl-D-glucosamine(anhydrous)N-Acetylmuramyl-tripeptide beta -1,4-N-acetylglucosaminidase | H2O + N-Acetyl-D-glucosamine(anhydrous)N-Acetylmuramyl-tripeptide => N-Acetyl-D-glucosamine + 1,6-anhydrous-N-Acetylmuramyl-tripeptide | cytosol | - | ECW_m1215 | -
Anhydrous-N-Acetylmuramyl-tripeptide amidase | H2O + 1,6-anhydrous-N-Acetylmuramyl-tripeptide => L-alanine-D-glutamate-meso-2,6-diaminoheptanedioate + 1,6-anhydrous-N-Acetylmuramate | cytosol | - | ECW_m0107 | -
N-Acetyl-D-glucosamine(anhydrous)N-Acetylmuramyl-tetrapeptide amidase (periplasm) | H2O + N-Acetyl-D-glucosamine(anhydrous)N-Acetylmuramyl-tetrapeptide => N-Acetyl-D-glucosamine(anhydrous)N-Acetylmuramic acid + L-alanine-D-glutamate-meso-2,6-diaminoheptanedioate-D-alanine | periplasm | - | ECW_m2663 or ECW_m3059 or ECW_m4531 | -
Tetrapeptide L,D-carboxypeptidase (periplasm) | H2O + L-alanine-D-glutamate-meso-2,6-diaminoheptanedioate-D-alanine => L-alanine-D-glutamate-meso-2,6-diaminoheptanedioate + D-Alanine | periplasm | - | - | -
Tetrapeptide (LalaDgluMdapDala) transport via ABC system (periplasm) | H2O [cytosol] + ATP [cytosol] + L-alanine-D-glutamate-meso-2,6-diaminoheptanedioate-D-alanine [periplasm] => ADP [cytosol] + Phosphate [cytosol] + H+ [cytosol] + L-alanine-D-glutamate-meso-2,6-diaminoheptanedioate-D-alanine [cytosol] | several | - | ECW_m1335 and ECW_m1336 and ECW_m1337 and ECW_m1338 and ECW_m1339 | -
Tetrapeptide L,D-carboxypeptidase | H2O + L-alanine-D-glutamate-meso-2,6-diaminoheptanedioate-D-alanine => L-alanine-D-glutamate-meso-2,6-diaminoheptanedioate + D-Alanine | cytosol | - | ECW_m1278 | -
UDP-N-acetylmuramate:L-alanyl-gamma-D-glutamyl-meso-diaminopimelate-D-alanine ligase | ATP + L-alanine-D-glutamate-meso-2,6-diaminoheptanedioate-D-alanine + UDP-N-acetylmuramate => ADP + Phosphate + H+ + UDP-N-acetylmuramoyl-L-alanyl-D-gamma-glutamyl-meso-2,6-diaminopimelate-D-alanine | cytosol | - | ECW_m4594 | -
UDP-N-acetylmuramoyl-L-alanyl-D-gamma-glutamyl-meso-2,6-diaminopimelate-D-alanine L,D-carboxypeptidase | H2O + UDP-N-acetylmuramoyl-L-alanyl-D-gamma-glutamyl-meso-2,6-diaminopimelate-D-alanine => D-Alanine + UDP-N-acetylmuramoyl-L-alanyl-D-gamma-glutamyl-meso-2,6-diaminopimelate | cytosol | - | ECW_m1278 | -
N-Acetyl-D-glucosamine(anhydrous)N-Acetylmuramyl-tetrapeptide L,D-carboxypeptidase (periplasmic) | H2O + N-Acetyl-D-glucosamine(anhydrous)N-Acetylmuramyl-tetrapeptide => N-Acetyl-D-glucosamine(anhydrous)N-Acetylmuramyl-tripeptide + D-Alanine | periplasm | - | - | -
GlcNAc-anhMurNAc tetrapeptide transport in via proton symport (periplasm) | H+ [periplasm] + N-Acetyl-D-glucosamine(anhydrous)N-Acetylmuramyl-tetrapeptide [periplasm] => H+ [cytosol] + N-Acetyl-D-glucosamine(anhydrous)N-Acetylmuramyl-tetrapeptide [cytosol] | several | - | ECW_m0505 | -
N-Acetyl-D-glucosamine(anhydrous)N-Acetylmuramyl-tetrapeptide amidase | H2O + N-Acetyl-D-glucosamine(anhydrous)N-Acetylmuramyl-tetrapeptide => N-Acetyl-D-glucosamine(anhydrous)N-Acetylmuramic acid + L-alanine-D-glutamate-meso-2,6-diaminoheptanedioate-D-alanine | cytosol | - | ECW_m0107 | -
N-Acetyl-D-glucosamine(anhydrous)N-Acetylmuramyl-tetrapeptide L,D-carboxypeptidase | H2O + N-Acetyl-D-glucosamine(anhydrous)N-Acetylmuramyl-tetrapeptide => N-Acetyl-D-glucosamine(anhydrous)N-Acetylmuramyl-tripeptide + D-Alanine | cytosol | - | ECW_m1278 | -
N-Acetyl-D-glucosamine(anhydrous)N-Acetylmuramyl-tetrapeptide beta -1,4-N-acetylglucosaminidase | H2O + N-Acetyl-D-glucosamine(anhydrous)N-Acetylmuramyl-tetrapeptide => N-Acetyl-D-glucosamine + 1,6-anhydrous-N-Acetylmuramyl-tetrapeptide | cytosol | - | ECW_m1215 | -
Anhydrous-N-Acetylmuramyl-tetrapeptide amidase | H2O + 1,6-anhydrous-N-Acetylmuramyl-tetrapeptide => L-alanine-D-glutamate-meso-2,6-diaminoheptanedioate-D-alanine + 1,6-anhydrous-N-Acetylmuramate | cytosol | - | ECW_m0107 | -
Anhydrous-N-Acetylmuramyl-tetrapeptide L,D-carboxypeptidase | H2O + 1,6-anhydrous-N-Acetylmuramyl-tetrapeptide => 1,6-anhydrous-N-Acetylmuramyl-tripeptide + D-Alanine | cytosol | - | ECW_m1278 | -
Murein D,D-endopeptidase (murein5px4p) (periplasm) | Two disacharide linked murein units, pentapeptide crosslinked tetrapeptide (A2pm->D-ala) (middle of chain) + H2O => Two linked disacharide pentapeptide and tetrapeptide murein units (uncrosslinked, middle of chain) | periplasm | - | ECW_m3454 or ECW_m2517 or ECW_m2336 | -
Murein D,D-endopeptidase (murein4px4px4p) (periplasm) | Three disacharide linked murein units (tetrapeptide crosslinked tetrapeptide (A2pm->D-ala) & tetrapeptide corsslinked tetrapeptide (A2pm->D-ala)) (middle of chain) + H2O => Three disacharide linked murein units (tetrapeptide crosslinked tetrapeptide (A2pm->D-ala), one uncrosslinked tetrapaptide) (middle of chain) | periplasm | - | ECW_m3454 or ECW_m2517 or ECW_m2336 | -
Murein lytic transglycosylase (murein4px4p4p) (periplasm) | Three disacharide linked murein units (tetrapeptide crosslinked tetrapeptide (A2pm->D-ala), one uncrosslinked tetrapaptide) (middle of chain) => Two disacharide linked murein units, tetrapeptide corsslinked tetrapeptide (A2pm->D-ala) (middle of chain) + N-Acetyl-D-glucosamine(anhydrous)N-Acetylmuramyl-tetrapeptide | periplasm | - | ECW_m2900 or ECW_m1279 or ECW_m3221 or ECW_m2786 or ECW_m4754 or ECW_m3024 | -
Murein D,D-endopeptidase (murein4px4p) (periplasm) | Two disacharide linked murein units, tetrapeptide corsslinked tetrapeptide (A2pm->D-ala) (middle of chain) + H2O => Two linked disacharide tetrapeptide murein units (uncrosslinked, middle of chain) | periplasm | - | ECW_m3454 or ECW_m2517 or ECW_m2336 | -
Murein lytic transglycosylase (murein4p4p) (periplasm) | Two linked disacharide tetrapeptide murein units (uncrosslinked, middle of chain) => 2 N-Acetyl-D-glucosamine(anhydrous)N-Acetylmuramyl-tetrapeptide | periplasm | - | ECW_m2786 or ECW_m3221 or ECW_m4754 or ECW_m3024 or ECW_m2900 or ECW_m1279 | -
Murein L,D-endopeptidase (murein3px3p) (periplasm) | H2O + Two disacharide linked murein units, tripeptide crosslinked tripeptide (A2pm->A2pm) (middle of chain) => Two linked disacharide tripeptide murein units (uncrosslinked, middle of chain) | periplasm | - | - | -
Murein lytic transglycosylase (murein3p3p) (periplasm) | Two linked disacharide tripeptide murein units (uncrosslinked, middle of chain) => 2 N-Acetyl-D-glucosamine(anhydrous)N-Acetylmuramyl-tripeptide | periplasm | - | ECW_m1279 or ECW_m3221 or ECW_m2786 or ECW_m4754 or ECW_m3024 or ECW_m2900 | -
Murein L,D-endopeptidase (murein5px3p) (periplasm) | H2O + Two disacharide linked murein units, pentapeptide corsslinked tripeptide (A2pm->A2pm) (middle of chain) => Two linked disacharide pentapeptide and tripeptide murein units (uncrosslinked, middle of chain) | periplasm | - | - | -

Genes: ECW_m1427, ECW_m1336, ECW_m1337, ECW_m1338, ECW_m1339, ECW_m1278, ECW_m1227, ECW_m1335, ECW_m0107, ECW_m2663, ECW_m3059, ECW_m4531, ECW_m1215, ECW_m0505, ECW_m1616, ECW_m1808, ECW_m1421, ECW_m1422, ECW_m0351, ECW_m3454, ECW_m2517, ECW_m2336, ECW_m2786, ECW_m3221, ECW_m4754, ECW_m3024, ECW_m2900, ECW_m1279, ECW_m4594